One subsystem of results_no_weight_file (opencobra/cobratoolbox), a genome-scale metabolic model of Escherichia coli str. K-12 substr. MG1655: 6 reactions.
The model file names no subsystems; reactions are grouped by the subsystem or pathway that their identifiers have in BiGG, VMH, KEGG or MetaCyc, so a group may be only a fragment of its pathway.

1. 5beta-Cholestane-3alpha,7alpha,12alpha,26-tetraol:NAD+
   NAD+ + 3alpha,7alpha,12alpha,26-Tetrahydroxy-5beta-cholestane ⇌ H+ + NADH + 3alpha,7alpha,12alpha-Trihydroxy-5beta-cholestan-26-al  (cytosol)

2. 3alpha,7alpha,12alpha-Trihydroxy-5beta-cholestan-26-al:NAD+
   H2O + NAD+ + 3alpha,7alpha,12alpha-Trihydroxy-5beta-cholestan-26-al ⇌ H+ + NADH + 3alpha,7alpha,12alpha-Trihydroxy-5beta-cholestanoate  (cytosol)

3. 5beta-Cholestane-3alpha,7alpha,12alpha,26-tetraol:NAD+
   NAD+ + 3alpha,7alpha,12alpha,26-Tetrahydroxy-5beta-cholestane ⇌ H+ + NADH + 3alpha,7alpha,12alpha-Trihydroxy-5beta-cholestan-26-al  (extracellular space)

4. 3alpha,7alpha,12alpha-Trihydroxy-5beta-cholestan-26-al:NAD+
   H2O + NAD+ + 3alpha,7alpha,12alpha-Trihydroxy-5beta-cholestan-26-al ⇌ H+ + NADH + 3alpha,7alpha,12alpha-Trihydroxy-5beta-cholestanoate  (extracellular space)

5. 5beta-Cholestane-3alpha,7alpha,12alpha,26-tetraol:NAD+
   NAD+ + 3alpha,7alpha,12alpha,26-Tetrahydroxy-5beta-cholestane ⇌ H+ + NADH + 3alpha,7alpha,12alpha-Trihydroxy-5beta-cholestan-26-al  (periplasm)

6. 3alpha,7alpha,12alpha-Trihydroxy-5beta-cholestan-26-al:NAD+
   H2O + NAD+ + 3alpha,7alpha,12alpha-Trihydroxy-5beta-cholestan-26-al ⇌ H+ + NADH + 3alpha,7alpha,12alpha-Trihydroxy-5beta-cholestanoate  (periplasm)

Subsystem: bile acid biosynthesis, neutral pathway